A KEGG organism pathway
Organism: Pasteurella multocida subsp. multocida HN06 (Prokaryotes > Bacteria > other Gammaproteobacteria > Pasteurella)
The steps and any description are KEGG's general ones. This genome's genes are matched to them by orthology.

Genes:
- nanB (PMCN06_0230): sialidase NanB [K01186; EC 3.2.1.18]
- nanH (PMCN06_0722): sialidase NanH [K01186; EC 3.2.1.18]

The pathway described above: Other glycan degradation - Pasteurella multocida subsp. multocida HN06
KEGG pathway pmv00511
Class: Metabolism > Glycan biosynthesis and metabolism
